Fatty acid oxidation in Escherichia coli O104 H4 str Ec12 0465
Subsystem of AGORA2 Escherichia coli O104 H4 str Ec12 0465, a genome-scale metabolic model of Escherichia coli O104 H4 str Ec12 0465, version 2.01. It holds 21 reactions and 22 genes.

reaction | equation | compartment | EC | gene rule | PMID
ACACT2r: acetyl-CoA C-acyltransferase (butanoyl-CoA) (r) | Acetyl-CoA + Butanoyl-CoA <=> 3-Oxohexanoyl-CoA + CoA | cytosol | 2.3.1.16 | (AK820_RS24520 or WP_000438788.1 or WP_000531990.1 or AK820_RS15925) or (WP_001206184.1 or AK820_RS24520 or AK820_RS18330 or WP_000656051.1 or AK820_RS15925) | -
ACACT3r: acetyl-CoA C-acyltransferase (hexanoyl-CoA) (r) | Acetyl-CoA + Hexanoyl-CoA (n-C6:0CoA) <=> 3-Oxooctanoyl-CoA + CoA | cytosol | 2.3.1.16 | AK820_RS24520 or WP_000438788.1 or WP_000531990.1 or AK820_RS15925 | -
ACACT4r: acetyl-CoA C-acyltransferase (octanoyl-CoA) (r) | Acetyl-CoA + Octanoyl-CoA (n-C8:0CoA) <=> 3-Oxodecanoyl-CoA + CoA | cytosol | 2.3.1.16 | AK820_RS24520 or WP_000438788.1 or WP_000531990.1 or AK820_RS15925 | -
ACACT5r: acetyl-CoA C-acyltransferase (decanoyl-CoA) (r) | Acetyl-CoA + Decanoyl-CoA (n-C10:0CoA) <=> 3-Oxododecanoyl-CoA + CoA | cytosol | 2.3.1.16 | AK820_RS15925 or WP_000531990.1 or AK820_RS24520 or WP_000438788.1 | -
ACACT6r: acetyl-CoA C-acyltransferase (dodecanoyl-CoA) (r) | Acetyl-CoA + Dodecanoyl-CoA (n-C12:0CoA) <=> 3-Oxotetradecanoyl-CoA + CoA | cytosol | 2.3.1.16 | AK820_RS24520 or WP_000438788.1 or AK820_RS15925 or WP_000531990.1 | -
ACACT7r: acetyl-CoA C-acyltransferase (tetradecanoyl-CoA) (r) | Acetyl-CoA + Tetradecanoyl-CoA (n-C14:0CoA) <=> 3-oxopalmitoyl-CoA(4-) + CoA | cytosol | 2.3.1.16 | WP_000531990.1 or AK820_RS15925 or WP_000438788.1 or AK820_RS24520 | -
ACAH: O-Acylcarnitine acylhydrolase | H2O + O-Acylcarnitine <=> R total + L-Carnitine + H+ | cytosol | - | AK820_RS05485 or WP_000815435.1 | -
CRNCBCT: crotonobetainyl-CoA: carnitine CoA transferase | L-Carnitine + crotonobetainyl-CoA <=> L-Carnitinyl-CoA + crotonobetaine | cytosol | 2.8.3.21 | AK820_RS01895 | -
BBTCOAOX: Butyrobetainyl-CoA conversion to crotonobetainyl-CoA | gamma-butyrobetainyl-CoA + NAD+ <=> crotonobetainyl-CoA + H+ + NADH | cytosol | - | - | -
CE4843HYDc: Acylcoa Hydrolase, Cis, Cis-11, 14-Eicosadienoyl Coenzyme A | cis,cis-11,14-eicosadienoyl-CoA + H2O => CoA + Cis,Cis-11,14-Eicosadienoic Acid + H+ | cytosol | - | AK820_RS03530 or AK820_RS15010 | -
DCOAH: (13Z,16Z)-Docosadi-13,16-enoyl-CoA hydrolase | (13Z,16Z)-Docosadi-13,16-enoyl-CoA + H2O <=> CoA + 13,16-Docosadienoic acid + 2 H+ | cytosol | - | AK820_RS03530 or AK820_RS15010 | -
FA80ACPHi: fatty-acyl-ACP hydrolase | H2O + Octanoyl-ACP (n-C8:0ACP) => acyl carrier protein + H+ + octanoate (n-C8:0) | cytosol | 3.1.2.21 | AK820_RS15010 or AK820_RS03530 | -
ACOATA: Acetyl Coenzyme A Acp Transacylase | acyl carrier protein + Acetyl-CoA <=> Acetyl-ACP + CoA | cytosol | 2.3.1.38 | AK820_RS08345 and AK820_RS08365 | -
FAACPH: fatty-acyl-ACP hydrolase | Decanoyl-ACP (n-C10:0ACP) + H2O <=> acyl carrier protein + caprate + H+ | cytosol | - | AK820_RS15010 or AK820_RS03530 | -
MCOATA: Malonyl Coenzyme A-Acp Transacylase | acyl carrier protein + Malonyl-CoA <=> CoA + Malonyl-[acyl-carrier protein] | cytosol | 2.3.1.85 | AK820_RS08350 or WP_000191371.1 | -
HACLCOAOR: (3S)-3-Hydroxyacyl-CoA:NAD+ oxidoreductase | (S)-3-Hydroxyacyl-CoA + NAD+ <=> 3-Oxoacyl-CoA + H+ + NADH | cytosol | - | AK820_RS15920 or AK820_RS24525 | -
HMR_0366: Palmitoyl Coenzyme A Hydrolase | clupanodonyl CoA + H2O => clupanodonic acid + CoA + H+ | cytosol | 3.1.2.2 | AK820_RS03530 or AK820_RS15010 | -
HMR_0382: Palmitoyl Coenzyme A Hydrolase | 11Z,14Z,17Z-Eicosatrienoyl Coenzyme A + H2O => 11,14,17-Eicosatrienoic acid + CoA + H+ | cytosol | 3.1.2.2 | AK820_RS15010 or AK820_RS03530 | -
HMR_0414: Palmitoyl Coenzyme A Hydrolase | adrenyl coenzyme A + H2O => adrenic acid + CoA + H+ | cytosol | 3.1.2.2 | AK820_RS15010 or AK820_RS03530 | -
PCOAAT: Palmitoyl-CoA:retinol O-acyltransferase | O2 + Palmitoyl-CoA (n-C16:0CoA) + All-trans-Retinol => Retinyl Palmitate + CoA + H2O | cytosol | - | WP_000086722.1 or AK820_RS15700 | -
r0641: (5-Glutamyl)-Peptide:Amino-Acid 5-Glutamyltransferase Arachidonic Acid Metabolism | H2O + leukotriene C4(2-) <=> L-glutamate + Leukotriene D4 | cytosol | 3.4.19.14 | WP_000568407.1 or WP_000513775.1 | -

Genes: AK820_RS24520, WP_000438788.1, WP_000531990.1, AK820_RS15925, WP_001206184.1, AK820_RS18330, WP_000656051.1, AK820_RS05485, WP_000815435.1, AK820_RS08345, AK820_RS08365, AK820_RS03530, AK820_RS15010, AK820_RS01895, AK820_RS15920, AK820_RS24525, AK820_RS08350, WP_000191371.1, WP_000086722.1, AK820_RS15700, WP_000568407.1, WP_000513775.1